Fatty acid activation in an organism or community that the file does not name
Subsystem of SRR9222308.asm1 (Gibbons-Lab/2021_microbiome_course_data), a genome-scale metabolic model of an organism or community that the file does not name. It holds 5 reactions and 1 gene.
The model file names no subsystems; reactions are grouped by the subsystem or pathway that their identifiers have in BiGG, VMH, KEGG or MetaCyc, so a group may be only a fragment of its pathway.

- ATP + CoA + Hexadecanoate (n-C16:0) -> AMP + Palmitoyl-CoA (n-C16:0CoA) + Diphosphate in the cytosol. Fatty acid  CoA ligase  hexadecanoate (EC 6.2.1.3), encoded by k79_26_1.
- ATP + CoA + Hexadecenoate (n-C16:1) -> AMP + Hexadecenoyl-CoA (n-C16:1CoA) + Diphosphate in the cytosol. Fatty acid  CoA ligase  hexadecenoate, encoded by k79_26_1.
- ATP + CoA + Octadecanoate (n-C18:0) -> AMP + Diphosphate + Stearoyl-CoA (n-C18:0CoA) in the cytosol. Fatty acid  CoA ligase  octadecanoate (EC 6.2.1.3), encoded by k79_26_1.
- ATP + CoA + Octadecenoate (n-C18:1) -> AMP + Octadecenoyl-CoA (n-C18:1CoA) + Diphosphate in the cytosol. Fatty acid  CoA ligase  octadecenoate, encoded by k79_26_1.
- ATP + CoA + Octanoate (n-C8:0) -> AMP + Octanoyl-CoA (n-C8:0CoA) + Diphosphate in the cytosol. Fatty-acid--CoA ligase (octanoate) (EC 6.2.1.3), encoded by k79_26_1.